One subsystem of KBase model GCF_000024385.1, a genome-scale metabolic model of Thermomonospora curvata DSM 43183: 7 reactions and 5 genes.
The model file names no subsystems; reactions are grouped by the subsystem or pathway that their identifiers have in BiGG, VMH, KEGG or MetaCyc, so a group may be only a fragment of its pathway.

- H2O + Bactoprenyl diphosphate -> Phosphate + 2 H+ + Undecaprenylphosphate in the cytosol. Undecaprenyl-diphosphate phosphohydrolase (EC 3.6.1.27), encoded by TCUR_RS11300.
- Undecaprenylphosphate + UDPMurAc(oyl-L-Ala-D-gamma-Glu-L-Lys-D-Ala-D-Ala) <-> UMP + MurAc(oyl-L-Ala-D-gamma-Glu-L-Lys-D-Ala-D-Ala)-diphospho- undecaprenol in the cytosol. UDPMurAc(oyl-L-Ala-D-gamma-Glu-L-Lys-D-Ala-D-Ala):undecaprenyl-phosphate phospho-N-acetylmuramoyl-pentapeptide-transferase (EC 2.7.8.13), encoded by TCUR_RS14440.
- Undecaprenylphosphate + UDP-N-acetylmuramoyl-L-alanyl-D-glutamyl-6-carboxy-L-lysyl-D-alanyl- D-alanine <-> UMP + Undecaprenyl-diphospho-N-acetylmuramoyl-L-alanyl-D-glutamyl-meso-2-6-diaminopimeloyl-D-alanyl-D-alanine in the cytosol. UDP-N-acetylmuramoyl-L-alanyl-gamma-D-glutamyl-meso-2,6-diaminopimeloyl-D-alanyl-D-alanine:undecaprenyl-phosphate phospho-N-acetylmuramoyl-pentapeptide-transferase (EC 2.7.8.13), encoded by TCUR_RS14440.
- UDP-N-acetylglucosamine + Undecaprenyl-diphospho-N-acetylmuramoyl-L-alanyl-D-glutamyl-meso-2-6-diaminopimeloyl-D-alanyl-D-alanine <-> UDP + Undecaprenyl-diphospho-N-acetylmuramoyl--N-acetylglucosamine-L-ala-D-glu-meso-2-6-diaminopimeloyl-D-ala-D-ala in the cytosol. UDP-N-acetyl-D-glucosamine:undecaprenyl-diphospho-N-acetylmuramoyl-L-alanyl-gamma-D-glutamyl-meso-2,6-diaminopimeloyl-D-alanyl-D-alanine 4-beta-N-acetylglucosaminlytransferase (EC 2.4.1.227), encoded by TCUR_RS14425.
- ATP + NH3 + Undecaprenyl-diphospho-N-acetylmuramoyl--N-acetylglucosamine-L-ala-D-glu-meso-2-6-diaminopimeloyl-D-ala-D-ala -> ADP + Phosphate + H+ + Undecaprenyl-diphospho-N-acetylmuramoyl-(N-acetylglucosamine)-L-alanyl-D-glutaminyl-meso-2,6-diaminopimeloyl-D-alanyl-D-alanine in the cytosol. Undecaprenyl-diphospho-N-acetylmuramoyl-(N-acetylglucosamine)- (EC 6.3.1.2), encoded by TCUR_RS15285 and TCUR_RS15300.
- UDP-N-acetylglucosamine + MurAc(oyl-L-Ala-D-gamma-Glu-L-Lys-D-Ala-D-Ala)-diphospho- undecaprenol <-> UDP + Undecaprenyl-diphospho-N-acetylmuramoyl-(N-acetylglucosamine)-L-alanyl-gamma-D-glutamyl-L-lysyl-D-alanyl-D-alanine in the cytosol. UDP-N-acetyl-D-glucosamine:N-acetyl-alpha-D-muramyl(oyl-L-Ala-gamma-D-Glu-L-Lys-D-Ala-D-Ala)-diphosphoundecaprenol 4-beta-N-acetylglucosaminlytransferase (EC 2.4.1.227), encoded by TCUR_RS14425.
- ATP + NH3 + Undecaprenyl-diphospho-N-acetylmuramoyl-(N-acetylglucosamine)-L-alanyl-gamma-D-glutamyl-L-lysyl-D-alanyl-D-alanine -> ADP + Phosphate + H+ + Undecaprenyl-diphospho-N-acetylmuramoyl-(N-acetylglucosamine)-L-alanyl-D-isoglutaminyl-L-lysyl-D-alanyl-D-alanine in the cytosol. Undecaprenyl-diphospho-N-acetylmuramoyl-(N-acetylglucosamine)-L-alanyl-gamma-D-glutamyl-L-lysyl-D-alanyl-D-alanine:ammonia ligase (ADP-forming) (EC 6.3.5.-), encoded by TCUR_RS15285 and TCUR_RS15300.

Subsystem: Peptidoglycan biosynthesis